starch synthesis in Arabidopsis thaliana
Subsystem of ArabidopsisCoreModel (SysBioInra/RBApy), a genome-scale metabolic model of Arabidopsis thaliana. It holds 6 reactions and 15 genes.

1. G6P isomerase (PGI_h), EC 5.3.1.9
   Fructose 6-phosphate ⇌ Glucose 6-phosphate  (chloroplast)
   Genes: 2*(PGI1)

2. Phosphoglucomutase (PGM_h), EC 5.4.2.2
   Glucose 6-phosphate ⇌ Glucose 1-phosphate  (chloroplast)
   Genes: PGM3 or PGM2 or PGM

3. G1P adenylyltransferase (AGPase_h), EC 2.7.7.27
   ATP + Glucose 1-phosphate → ADP-Glucose + Diphosphate, Pyrophosphate  (chloroplast)
   Genes: 2*(APL1 or APL2 or APL3 or APL4) and 2*(ADG1 or APS2)

4. starch synthase (StS_h1), EC 2.4.1.21
   H2O, water + ADP-Glucose → H+, proton + ADP + Starch, X+1 glucose units  (chloroplast)
   Genes: SS1 or SS2 or SS3 or SS4

5. starch synthase (StS_h2), EC 2.4.1.21
   ADP-Glucose + Starch, X+1 glucose units → H+, proton + ADP + Starch, X+2 glucose units  (chloroplast)
   Genes: SS1 or SS2 or SS3 or SS4

6. starch synthase (StS_h3), EC 2.4.1.21
   ADP-Glucose + Starch, X+2 glucose units → H+, proton + ADP + Starch, X+3 glucose units  (chloroplast)
   Genes: SS1 or SS2 or SS3 or SS4